One subsystem of model_alt (HerbertYao/algal-pcFBA), a genome-scale metabolic model of Chlamydomonas reinhardtii: 4466 reactions (part 6 of 6).

reaction | equation | compartment | EC | gene rule | PMID
Boundary reactions, cytosol, leaves the system: enzyme_1AGPEAT1801845Z9Z12Z15Z; enzyme_1AGPEAT1801845Z9Z12Z15Z_rev; enzyme_1AGPEAT18111Z1819Z; enzyme_1AGPEAT18111Z1819Z_rev; enzyme_1AGPEAT18111Z1829Z12Z; enzyme_1AGPEAT18111Z1829Z12Z_rev; enzyme_1AGPEAT18111Z1835Z9Z12Z; enzyme_1AGPEAT18111Z1835Z9Z12Z_rev; enzyme_1AGPEAT18111Z1845Z9Z12Z15Z; enzyme_1AGPEAT18111Z1845Z9Z12Z15Z_rev; enzyme_1AGPEAT1819Z1819Z; enzyme_1AGPEAT1819Z1819Z_rev; enzyme_1AGPEAT1819Z1829Z12Z; enzyme_1AGPEAT1819Z1829Z12Z_rev; enzyme_1AGPEAT1819Z1835Z9Z12Z; enzyme_1AGPEAT1819Z1835Z9Z12Z_rev; enzyme_1AGPEAT1819Z1845Z9Z12Z15Z; enzyme_1AGPEAT1819Z1845Z9Z12Z15Z_rev; enzyme_1AGPEAT1829Z12Z1835Z9Z12Z; enzyme_1AGPEAT1829Z12Z1835Z9Z12Z_rev; enzyme_CDIPT18111Z160; enzyme_CDIPT18111Z160_rev; enzyme_CDIPT1819Z160; enzyme_CDIPT1819Z160_rev; enzyme_CDPDAGS18111Z160; enzyme_CDPDAGS18111Z160_rev; enzyme_CDPDAGS1819Z160; enzyme_CDPDAGS1819Z160_rev; enzyme_ETHAK; enzyme_ETHAK_rev; enzyme_ETHAPT1801819Z; enzyme_ETHAPT1801819Z_rev; enzyme_ETHAPT18111Z1819Z; enzyme_ETHAPT18111Z1819Z_rev; enzyme_ETHAPT1819Z1819Z; enzyme_ETHAPT1819Z1819Z_rev; enzyme_GPDDA2; enzyme_GPDDA2_rev; enzyme_LPLPS1AGPE180; enzyme_LPLPS1AGPE180_rev; enzyme_LPLPS1AGPE18111Z; enzyme_LPLPS1AGPE18111Z_rev; enzyme_LPLPS1AGPE1819Z; enzyme_LPLPS1AGPE1819Z_rev; enzyme_LPLPS1AGPE1829Z12Z; enzyme_LPLPS1AGPE1829Z12Z_rev; enzyme_PETHCT; enzyme_PETHCT_rev; enzyme_PGPS18111Z160; enzyme_PGPS18111Z160_rev; enzyme_PGPS1819Z160; enzyme_PGPS1819Z160_rev; enzyme_PLPSA21801819Z; enzyme_PLPSA21801819Z_rev; enzyme_PLPSA21801829Z12Z; enzyme_PLPSA21801829Z12Z_rev; enzyme_PLPSA21801835Z9Z12Z; enzyme_PLPSA21801835Z9Z12Z_rev; enzyme_PLPSA21801845Z9Z12Z15Z; enzyme_PLPSA21801845Z9Z12Z15Z_rev; enzyme_PLPSA218111Z1819Z; enzyme_PLPSA218111Z1819Z_rev; enzyme_PLPSA218111Z1829Z12Z; enzyme_PLPSA218111Z1829Z12Z_rev; enzyme_PLPSA218111Z1835Z9Z12Z; enzyme_PLPSA218111Z1835Z9Z12Z_rev; enzyme_PLPSA218111Z1845Z9Z12Z15Z; enzyme_PLPSA218111Z1845Z9Z12Z15Z_rev; enzyme_PLPSA21819Z1819Z; enzyme_PLPSA21819Z1819Z_rev; enzyme_PLPSA21819Z1829Z12Z; enzyme_PLPSA21819Z1829Z12Z_rev; enzyme_PLPSA21819Z1835Z9Z12Z; enzyme_PLPSA21819Z1835Z9Z12Z_rev; enzyme_PLPSA21819Z1845Z9Z12Z15Z; enzyme_PLPSA21819Z1845Z9Z12Z15Z_rev; enzyme_PLPSA21829Z12Z1835Z9Z12Z; enzyme_PLPSA21829Z12Z1835Z9Z12Z_rev; enzyme_PLPSD1801819Z; enzyme_PLPSD1801819Z_rev; enzyme_PLPSD1801829Z12Z; enzyme_PLPSD1801829Z12Z_rev; enzyme_PLPSD1801835Z9Z12Z; enzyme_PLPSD1801835Z9Z12Z_rev; enzyme_PLPSD1801845Z9Z12Z15Z; enzyme_PLPSD1801845Z9Z12Z15Z_rev; enzyme_PLPSD18111Z1819Z; enzyme_PLPSD18111Z1819Z_rev; enzyme_PLPSD18111Z1829Z12Z; enzyme_PLPSD18111Z1829Z12Z_rev; enzyme_PLPSD18111Z1835Z9Z12Z; enzyme_PLPSD18111Z1835Z9Z12Z_rev; enzyme_PLPSD18111Z1845Z9Z12Z15Z; enzyme_PLPSD18111Z1845Z9Z12Z15Z_rev; enzyme_PLPSD1819Z1819Z; enzyme_PLPSD1819Z1819Z_rev; enzyme_PLPSD1819Z1829Z12Z; enzyme_PLPSD1819Z1829Z12Z_rev; enzyme_PLPSD1819Z1835Z9Z12Z; enzyme_PLPSD1819Z1835Z9Z12Z_rev; enzyme_PLPSD1819Z1845Z9Z12Z15Z; enzyme_PLPSD1819Z1845Z9Z12Z15Z_rev; enzyme_PLPSD1829Z12Z1835Z9Z12Z; enzyme_PLPSD1829Z12Z1835Z9Z12Z_rev; enzyme_SERDC; enzyme_SERDC_rev; enzyme_G3PD3; enzyme_G3PD3_rev; enzyme_DHAPT; enzyme_DHAPT_rev; enzyme_GHMT; enzyme_GHMT_rev; enzyme_GLYATx; enzyme_GLYATx_rev; enzyme_GLYCOR_nadp; enzyme_GLYCOR_nadp_rev; enzyme_SGAT; enzyme_SGAT_rev; enzyme_SPTA; enzyme_SPTA_rev; enzyme_SERR; enzyme_SERR_rev; enzyme_THRAL2; enzyme_THRAL2_rev; enzyme_AMO; enzyme_AMO_rev; enzyme_DHLDH; enzyme_DHLDH_rev; enzyme_GCLDH; enzyme_GCLDH_rev; enzyme_GLYCDH; enzyme_GLYCDH_rev; enzyme_GLYDHD; enzyme_GLYDHD_rev; enzyme_GLYTA; enzyme_GLYTA_rev; enzyme_GLYTL; enzyme_GLYTL_rev; enzyme_GLYTLm; enzyme_GLYTLm_rev; enzyme_SERTL; enzyme_SERTL_rev; enzyme_THRTL; enzyme_THRTL_rev; enzyme_THRTLm; enzyme_THRTLm_rev; enzyme_GLYTAH; enzyme_GLYTAH_rev; enzyme_SERTAH; enzyme_SERTAH_rev.
Boundary reactions, cytosol, leaves the system: enzyme_THRTAH; enzyme_THRTAH_rev; enzyme_A1E; enzyme_A1E_rev; enzyme_ENO; enzyme_ENO_rev; enzyme_ENOf; enzyme_ENOf_rev; enzyme_ENOm; enzyme_ENOm_rev; enzyme_FBAf; enzyme_FBAf_rev; enzyme_FBAm; enzyme_FBAm_rev; enzyme_G6PI; enzyme_G6PI_rev; enzyme_GAPDHf; enzyme_GAPDHf_rev; enzyme_GAPDHm; enzyme_GAPDHm_rev; enzyme_PGCM; enzyme_PGCM_rev; enzyme_PGIA; enzyme_PGIA_rev; enzyme_PGIB; enzyme_PGIB_rev; enzyme_PGM; enzyme_PGM_rev; enzyme_PGMf; enzyme_PGMf_rev; enzyme_PGMm; enzyme_PGMm_rev; enzyme_ACP; enzyme_ACP_rev; enzyme_GAPDHi; enzyme_GAPDHi_rev; enzyme_GLUKA; enzyme_GLUKA_rev; enzyme_GLUKB; enzyme_GLUKB_rev; enzyme_PDHe2r; enzyme_PDHe2r_rev; enzyme_PDHam1mi; enzyme_PDHam1mi_rev; enzyme_PDHam2mi; enzyme_PDHam2mi_rev; enzyme_PGK; enzyme_PGK_rev; enzyme_PYK; enzyme_PYK_rev; enzyme_PYKf; enzyme_PYKf_rev; enzyme_PYKm; enzyme_PYKm_rev; enzyme_PDCm; enzyme_PDCm_rev; enzyme_PDHe3mr; enzyme_PDHe3mr_rev; enzyme_CAT; enzyme_CAT_rev; enzyme_HOXPRm; enzyme_HOXPRm_rev; enzyme_ATPCS; enzyme_ATPCS_rev; enzyme_FKYNH; enzyme_FKYNH_rev; enzyme_FORAMDx; enzyme_FORAMDx_rev; enzyme_FTHDF; enzyme_FTHDF_rev; enzyme_FTHFL; enzyme_FTHFL_rev; enzyme_GLYCK; enzyme_GLYCK_rev; enzyme_GLYCLTD; enzyme_GLYCLTD_rev; enzyme_GLYDH; enzyme_GLYDH_rev; enzyme_HDAO10x; enzyme_HDAO10x_rev; enzyme_ICL; enzyme_ICL_rev; enzyme_MTHFCx; enzyme_MTHFCx_rev; enzyme_PGLYCPx; enzyme_PGLYCPx_rev; enzyme_ACS; enzyme_ACS_rev; enzyme_MALSm; enzyme_MALSm_rev; enzyme_MALSx; enzyme_MALSx_rev; enzyme_GDPMT; enzyme_GDPMT_rev; enzyme_MM3; enzyme_MM3_rev; enzyme_AOOA; enzyme_AOOA_rev; enzyme_ADPART; enzyme_ADPART_rev; enzyme_ALDH_im4ac; enzyme_ALDH_im4ac_rev; enzyme_AO; enzyme_AO_rev; enzyme_HDC; enzyme_HDC_rev; enzyme_HDH; enzyme_HDH_rev; enzyme_HISTL; enzyme_HISTL_rev; enzyme_IGPD; enzyme_IGPD_rev; enzyme_IMGPS; enzyme_IMGPS_rev; enzyme_PRACH; enzyme_PRACH_rev; enzyme_PRADP; enzyme_PRADP_rev; enzyme_PRICI; enzyme_PRICI_rev; enzyme_HISTAH; enzyme_HISTAH_rev; enzyme_AMI3TP; enzyme_AMI3TP_rev; enzyme_AMITKP; enzyme_AMITKP_rev; enzyme_AMITKPn; enzyme_AMITKPn_rev; enzyme_AMITP; enzyme_AMITP_rev; enzyme_AMITPn; enzyme_AMITPn_rev; enzyme_IBPH; enzyme_IBPH_rev; enzyme_IBPHn; enzyme_IBPHn_rev; enzyme_IPKK; enzyme_IPKK_rev; enzyme_ITK1K; enzyme_ITK1K_rev; enzyme_ITKK; enzyme_ITKK_rev; enzyme_ITKPH; enzyme_ITKPH_rev; enzyme_ITKPHn; enzyme_ITKPHn_rev; enzyme_ITKPK; enzyme_ITKPK_rev; enzyme_ITPH; enzyme_ITPH_rev.
Boundary reactions, cytosol, leaves the system: enzyme_MI1PP; enzyme_MI1PP_rev; enzyme_MI3PP; enzyme_MI3PP_rev; enzyme_MI3PSA; enzyme_MI3PSA_rev; enzyme_MI3PSB; enzyme_MI3PSB_rev; enzyme_MI4PP; enzyme_MI4PP_rev; enzyme_MIBP; enzyme_MIBP_rev; enzyme_MIHKPP; enzyme_MIHKPP_rev; enzyme_MIOOR; enzyme_MIOOR_rev; enzyme_MITKP; enzyme_MITKP_rev; enzyme_MITP; enzyme_MITP_rev; enzyme_MITPn; enzyme_MITPn_rev; enzyme_MMSD; enzyme_MMSD_rev; enzyme_PAIL4PT18111Z160; enzyme_PAIL4PT18111Z160_rev; enzyme_PAIL4PT1819Z160; enzyme_PAIL4PT1819Z160_rev; enzyme_PAIL45PT18111Z160; enzyme_PAIL45PT18111Z160_rev; enzyme_PAIL45PT1819Z160; enzyme_PAIL45PT1819Z160_rev; enzyme_PAIL45PH18111Z160; enzyme_PAIL45PH18111Z160_rev; enzyme_PAIL45PH1819Z160; enzyme_PAIL45PH1819Z160_rev; enzyme_PAIL45ITPH18111Z160; enzyme_PAIL45ITPH18111Z160_rev; enzyme_PAIL45ITPH1819Z160; enzyme_PAIL45ITPH1819Z160_rev; enzyme_PAIL3PT1819Z160; enzyme_PAIL3PT1819Z160_rev; enzyme_PAIL3PT18111Z160; enzyme_PAIL3PT18111Z160_rev; enzyme_LLOX13; enzyme_LLOX13_rev; enzyme_LNLCCOADS; enzyme_LNLCCOADS_rev; enzyme_DAPAT; enzyme_DAPAT_rev; enzyme_DAPEP; enzyme_DAPEP_rev; enzyme_DAPDC; enzyme_DAPDC_rev; enzyme_DHDPS; enzyme_DHDPS_rev; enzyme_DHPR; enzyme_DHPR_rev; enzyme_LYSTLm; enzyme_LYSTLm_rev; enzyme_LYSTL; enzyme_LYSTL_rev; enzyme_LYSTAH; enzyme_LYSTAH_rev; enzyme_COORr; enzyme_COORr_rev; enzyme_MMAOR; enzyme_MMAOR_rev; enzyme_ADSH; enzyme_ADSH_rev; enzyme_ADSHm; enzyme_ADSHm_rev; enzyme_ACDO; enzyme_ACDO_rev; enzyme_ACDO_co; enzyme_ACDO_co_rev; enzyme_ACPCS; enzyme_ACPCS_rev; enzyme_ACRS; enzyme_ACRS_rev; enzyme_ACRSP; enzyme_ACRSP_rev; enzyme_DMT; enzyme_DMT_rev; enzyme_M5TAP; enzyme_M5TAP_rev; enzyme_M5TRK; enzyme_M5TRK_rev; enzyme_M5TRPI; enzyme_M5TRPI_rev; enzyme_MAT; enzyme_MAT_rev; enzyme_MATm; enzyme_MATm_rev; enzyme_METTF; enzyme_METTF_rev; enzyme_METTL; enzyme_METTL_rev; enzyme_MS; enzyme_MS_rev; enzyme_METTAH; enzyme_METTAH_rev; enzyme_AMCL; enzyme_AMCL_rev; enzyme_APAPT; enzyme_APAPT_rev; enzyme_APAPTm; enzyme_APAPTm_rev; enzyme_MTAN; enzyme_MTAN_rev; enzyme_BDMT; enzyme_BDMT_rev; enzyme_DOLASNT; enzyme_DOLASNT_rev; enzyme_DOLDPP; enzyme_DOLDPP_rev; enzyme_DOLPGT1; enzyme_DOLPGT1_rev; enzyme_DOLPGT2; enzyme_DOLPGT2_rev; enzyme_DOLPMT; enzyme_DOLPMT_rev; enzyme_G12MT1; enzyme_G12MT1_rev; enzyme_G12MT2; enzyme_G12MT2_rev; enzyme_G13MT; enzyme_G13MT_rev; enzyme_G16MT; enzyme_G16MT_rev; enzyme_GLCNACPT; enzyme_GLCNACPT_rev; enzyme_GLCNACT; enzyme_GLCNACT_rev; enzyme_MG1A; enzyme_MG1A_rev; enzyme_MG1B; enzyme_MG1B_rev; enzyme_MG2A; enzyme_MG2A_rev; enzyme_MG2B; enzyme_MG2B_rev; enzyme_MG3A; enzyme_MG3A_rev; enzyme_MG3B; enzyme_MG3B_rev; enzyme_MM1; enzyme_MM1_rev; enzyme_MM2; enzyme_MM2_rev.
Boundary reactions, cytosol, leaves the system: enzyme_UDPDOLPT; enzyme_UDPDOLPT_rev; enzyme_ANNA; enzyme_ANNA_rev; enzyme_ANNAn; enzyme_ANNAn_rev; enzyme_ANNAT; enzyme_ANNAT_rev; enzyme_ANNATn; enzyme_ANNATn_rev; enzyme_NAPT; enzyme_NAPT_rev; enzyme_NNOR; enzyme_NNOR_rev; enzyme_NRPH; enzyme_NRPH_rev; enzyme_AN2PT; enzyme_AN2PT_rev; enzyme_DNGAL; enzyme_DNGAL_rev; enzyme_DNNH; enzyme_DNNH_rev; enzyme_NAAH; enzyme_NAAH_rev; enzyme_NADS1; enzyme_NADS1_rev; enzyme_NARP; enzyme_NARP_rev; enzyme_NPH; enzyme_NPH_rev; enzyme_ASPO2m; enzyme_ASPO2m_rev; enzyme_QULNS; enzyme_QULNS_rev; enzyme_NNDPR; enzyme_NNDPR_rev; enzyme_AMID; enzyme_AMID_rev; enzyme_FORA; enzyme_FORA_rev; enzyme_GLYS; enzyme_GLYS_rev; enzyme_NITR; enzyme_NITR_rev; enzyme_NODOx; enzyme_NODOx_rev; enzyme_NODOy; enzyme_NODOy_rev; enzyme_URCBm; enzyme_URCBm_rev; enzyme_A2GALT1; enzyme_A2GALT1_rev; enzyme_A2GALT2; enzyme_A2GALT2_rev; enzyme_A2GALT3; enzyme_A2GALT3_rev; enzyme_A2GALT4; enzyme_A2GALT4_rev; enzyme_A2GALT5; enzyme_A2GALT5_rev; enzyme_A2GALT6; enzyme_A2GALT6_rev; enzyme_A3GALT1; enzyme_A3GALT1_rev; enzyme_A3GALT2; enzyme_A3GALT2_rev; enzyme_A3GALT3; enzyme_A3GALT3_rev; enzyme_A3GALT4; enzyme_A3GALT4_rev; enzyme_A3GALT5; enzyme_A3GALT5_rev; enzyme_A4GALT; enzyme_A4GALT_rev; enzyme_PROAKGOX1; enzyme_PROAKGOX1_rev; enzyme_FPGFTm; enzyme_FPGFTm_rev; enzyme_MDUMT; enzyme_MDUMT_rev; enzyme_METSm; enzyme_METSm_rev; enzyme_MTAM_nh4; enzyme_MTAM_nh4_rev; enzyme_MTHFOR_nadp; enzyme_MTHFOR_nadp_rev; enzyme_DHFR2i; enzyme_DHFR2i_rev; enzyme_DHFRi; enzyme_DHFRi_rev; enzyme_FGFTm; enzyme_FGFTm_rev; enzyme_FOLR2; enzyme_FOLR2_rev; enzyme_FTAL; enzyme_FTAL_rev; enzyme_FTCL; enzyme_FTCL_rev; enzyme_FTHFO; enzyme_FTHFO_rev; enzyme_MTAM; enzyme_MTAM_rev; enzyme_MTHFO; enzyme_MTHFO_rev; enzyme_MTHFO_nadp; enzyme_MTHFO_nadp_rev; enzyme_ATPSm; enzyme_ATPSm_rev; enzyme_CCP2m; enzyme_CCP2m_rev; enzyme_CYOO6m; enzyme_CYOO6m_rev; enzyme_CYOR_q8_m; enzyme_CYOR_q8_m_rev; enzyme_IDPm; enzyme_IDPm_rev; enzyme_NADHOR; enzyme_NADHOR_rev; enzyme_NADHOR_2m; enzyme_NADHOR_2m_rev; enzyme_IDP; enzyme_IDP_rev; enzyme_2DHPFALDL; enzyme_2DHPFALDL_rev; enzyme_ACPS1; enzyme_ACPS1_rev; enzyme_APPAT; enzyme_APPAT_rev; enzyme_BCTA_val_m; enzyme_BCTA_val_m_rev; enzyme_PNORm; enzyme_PNORm_rev; enzyme_PNORn; enzyme_PNORn_rev; enzyme_ACPS1m; enzyme_ACPS1m_rev; enzyme_ADCPT; enzyme_ADCPT_rev; enzyme_APCPT; enzyme_APCPT_rev; enzyme_APNPT; enzyme_APNPT_rev; enzyme_APPT; enzyme_APPT_rev; enzyme_CYSCL; enzyme_CYSCL_rev; enzyme_DMHL; enzyme_DMHL_rev; enzyme_DMORm; enzyme_DMORm_rev.
Boundary reactions, cytosol, leaves the system: enzyme_MTMOHT; enzyme_MTMOHT_rev; enzyme_PBALm; enzyme_PBALm_rev; enzyme_PPATDm; enzyme_PPATDm_rev; enzyme_PPCL; enzyme_PPCL_rev; enzyme_PPCL_CTP; enzyme_PPCL_CTP_rev; enzyme_XU5PDPT; enzyme_XU5PDPT_rev; enzyme_GLCUR1PUT; enzyme_GLCUR1PUT_rev; enzyme_PPM; enzyme_PPM_rev; enzyme_DRBK; enzyme_DRBK_rev; enzyme_G6PADH; enzyme_G6PADH_rev; enzyme_G6PBDH; enzyme_G6PBDH_rev; enzyme_PGDH; enzyme_PGDH_rev; enzyme_RBK; enzyme_RBK_rev; enzyme_RPE; enzyme_RPE_rev; enzyme_POAT; enzyme_POAT_rev; enzyme_POATm; enzyme_POATm_rev; enzyme_TYRTA; enzyme_TYRTA_rev; enzyme_TYRTAm; enzyme_TYRTAm_rev; enzyme_PHETLm; enzyme_PHETLm_rev; enzyme_PPDH; enzyme_PPDH_rev; enzyme_TRPTL; enzyme_TRPTL_rev; enzyme_TYRTL; enzyme_TYRTL_rev; enzyme_AROAT; enzyme_AROAT_rev; enzyme_AROAT2; enzyme_AROAT2_rev; enzyme_AROHL; enzyme_AROHL_rev; enzyme_PHETL; enzyme_PHETL_rev; enzyme_PHETAH; enzyme_PHETAH_rev; enzyme_TRPTAH; enzyme_TRPTAH_rev; enzyme_TYRTAAH; enzyme_TYRTAAH_rev; enzyme_PTOR; enzyme_PTOR_rev; enzyme_ABOR; enzyme_ABOR_rev; enzyme_AGDI; enzyme_AGDI_rev; enzyme_AGDIn; enzyme_AGDIn_rev; enzyme_ARDC; enzyme_ARDC_rev; enzyme_CMPA; enzyme_CMPA_rev; enzyme_ORDC; enzyme_ORDC_rev; enzyme_HEMELm; enzyme_HEMELm_rev; enzyme_HEMEASm; enzyme_HEMEASm_rev; enzyme_HEMEOSm; enzyme_HEMEOSm_rev; enzyme_HOXG; enzyme_HOXG_rev; enzyme_ACCAHm; enzyme_ACCAHm_rev; enzyme_APAT; enzyme_APAT_rev; enzyme_APPTm; enzyme_APPTm_rev; enzyme_HPHL; enzyme_HPHL_rev; enzyme_HPHLm; enzyme_HPHLm_rev; enzyme_PACPT; enzyme_PACPT_rev; enzyme_HICH; enzyme_HICH_rev; enzyme_MCDC; enzyme_MCDC_rev; enzyme_PCFPTm; enzyme_PCFPTm_rev; enzyme_PCPPTm; enzyme_PCPPTm_rev; enzyme_PPACOAL; enzyme_PPACOAL_rev; enzyme_PPACOALm; enzyme_PPACOALm_rev; enzyme_AIAL; enzyme_AIAL_rev; enzyme_APPRT; enzyme_APPRT_rev; enzyme_DAMPH; enzyme_DAMPH_rev; enzyme_DMPH; enzyme_DMPH_rev; enzyme_FPAIF; enzyme_FPAIF_rev; enzyme_FPGFT; enzyme_FPGFT_rev; enzyme_GBDP; enzyme_GBDP_rev; enzyme_GDTP; enzyme_GDTP_rev; enzyme_GPAR; enzyme_GPAR_rev; enzyme_HPRT; enzyme_HPRT_rev; enzyme_ICH; enzyme_ICH_rev; enzyme_PRAIC; enzyme_PRAIC_rev; enzyme_UGAH; enzyme_UGAH_rev; enzyme_XPPRT; enzyme_XPPRT_rev; enzyme_URDGLYCAH; enzyme_URDGLYCAH_rev; enzyme_AAL_fum; enzyme_AAL_fum_rev; enzyme_AASP; enzyme_AASP_rev; enzyme_AASPm; enzyme_AASPm_rev; enzyme_ADATT; enzyme_ADATT_rev; enzyme_ADEC; enzyme_ADEC_rev; enzyme_ADECn; enzyme_ADECn_rev; enzyme_ADEDA; enzyme_ADEDA_rev; enzyme_ADNDA; enzyme_ADNDA_rev.
Boundary reactions, cytosol, leaves the system: enzyme_ADNK; enzyme_ADNK_rev; enzyme_ADNKm; enzyme_ADNKm_rev; enzyme_ADPA; enzyme_ADPA_rev; enzyme_ADRH; enzyme_ADRH_rev; enzyme_ADSS; enzyme_ADSS_rev; enzyme_AGPOP; enzyme_AGPOP_rev; enzyme_AGPOPm; enzyme_AGPOPm_rev; enzyme_AGPT; enzyme_AGPT_rev; enzyme_AMP5N; enzyme_AMP5N_rev; enzyme_AMPD; enzyme_AMPD_rev; enzyme_APATT; enzyme_APATT_rev; enzyme_APN; enzyme_APN_rev; enzyme_APNn; enzyme_APNn_rev; enzyme_ARDP; enzyme_ARDP_rev; enzyme_ATAH_co2; enzyme_ATAH_co2_rev; enzyme_ATAM; enzyme_ATAM_rev; enzyme_ATAMm; enzyme_ATAMm_rev; enzyme_ATDAM; enzyme_ATDAM_rev; enzyme_ATDAMm; enzyme_ATDAMm_rev; enzyme_ATDGD; enzyme_ATDGD_rev; enzyme_ATDGDm; enzyme_ATDGDm_rev; enzyme_ATDGM; enzyme_ATDGM_rev; enzyme_ATGD; enzyme_ATGD_rev; enzyme_ATGDm; enzyme_ATGDm_rev; enzyme_ATID; enzyme_ATID_rev; enzyme_ATIDm; enzyme_ATIDm_rev; enzyme_ATNAH; enzyme_ATNAH_rev; enzyme_ATPPH; enzyme_ATPPH_rev; enzyme_ATPPHm; enzyme_ATPPHm_rev; enzyme_BPNT; enzyme_BPNT_rev; enzyme_BTP; enzyme_BTP_rev; enzyme_BTPS; enzyme_BTPS_rev; enzyme_DAOTO; enzyme_DAOTO_rev; enzyme_DAPOP; enzyme_DAPOP_rev; enzyme_DGOTO; enzyme_DGOTO_rev; enzyme_DGTD; enzyme_DGTD_rev; enzyme_GCPN; enzyme_GCPN_rev; enzyme_GCPNn; enzyme_GCPNn_rev; enzyme_GDPA; enzyme_GDPA_rev; enzyme_GMP5N; enzyme_GMP5N_rev; enzyme_GMPS; enzyme_GMPS_rev; enzyme_GMPS_glu; enzyme_GMPS_glu_rev; enzyme_GMPS_glu_m; enzyme_GMPS_glu_m_rev; enzyme_GMPSm; enzyme_GMPSm_rev; enzyme_GTPA; enzyme_GTPA_rev; enzyme_GTPDPK; enzyme_GTPDPK_rev; enzyme_GTPOP; enzyme_GTPOP_rev; enzyme_GTPOPm; enzyme_GTPOPm_rev; enzyme_GUAC; enzyme_GUAC_rev; enzyme_GUACn; enzyme_GUACn_rev; enzyme_GUAD; enzyme_GUAD_rev; enzyme_HIUH; enzyme_HIUH_rev; enzyme_I5NT; enzyme_I5NT_rev; enzyme_IDPA; enzyme_IDPA_rev; enzyme_IMPD; enzyme_IMPD_rev; enzyme_IMPDm; enzyme_IMPDm_rev; enzyme_ISRH; enzyme_ISRH_rev; enzyme_ITPA; enzyme_ITPA_rev; enzyme_ITPP; enzyme_ITPP_rev; enzyme_NDPK; enzyme_NDPK_rev; enzyme_NDPKm; enzyme_NDPKm_rev; enzyme_NTDP; enzyme_NTDP_rev; enzyme_NTPD; enzyme_NTPD_rev; enzyme_PAPSTYRST; enzyme_PAPSTYRST_rev; enzyme_PPRGL; enzyme_PPRGL_rev; enzyme_PRAIS; enzyme_PRAIS_rev; enzyme_PRDPAR; enzyme_PRDPAR_rev; enzyme_PRFGCL; enzyme_PRFGCL_rev; enzyme_PRFGS; enzyme_PRFGS_rev; enzyme_R5PDP; enzyme_R5PDP_rev; enzyme_RSPN; enzyme_RSPN_rev; enzyme_SUAT; enzyme_SUAT_rev; enzyme_URO; enzyme_URO_rev; enzyme_X5NT; enzyme_X5NT_rev; enzyme_XANDH; enzyme_XANDH_rev.
Boundary reactions, cytosol, leaves the system: enzyme_XNDH; enzyme_XNDH_rev; enzyme_XTSNRH; enzyme_XTSNRH_rev; enzyme_ATAMf; enzyme_ATAMf_rev; enzyme_AGPTf; enzyme_AGPTf_rev; enzyme_URO2; enzyme_URO2_rev; enzyme_URIH; enzyme_URIH_rev; enzyme_INSH; enzyme_INSH_rev; enzyme_DGSNPT; enzyme_DGSNPT_rev; enzyme_DAD2PT; enzyme_DAD2PT_rev; enzyme_DCYTPT; enzyme_DCYTPT_rev; enzyme_DHR; enzyme_DHR_rev; enzyme_DHRO; enzyme_DHRO_rev; enzyme_DHROm; enzyme_DHROm_rev; enzyme_ORPRT; enzyme_ORPRT_rev; enzyme_UPRT; enzyme_UPRT_rev; enzyme_ASPCT; enzyme_ASPCT_rev; enzyme_ASPCTm; enzyme_ASPCTm_rev; enzyme_ATCD; enzyme_ATCD_rev; enzyme_ATCDm; enzyme_ATCDm_rev; enzyme_ATCM; enzyme_ATCM_rev; enzyme_ATCY; enzyme_ATCY_rev; enzyme_ATDCD; enzyme_ATDCD_rev; enzyme_ATDCDm; enzyme_ATDCDm_rev; enzyme_ATDCM; enzyme_ATDCM_rev; enzyme_ATDTD; enzyme_ATDTD_rev; enzyme_ATDTDm; enzyme_ATDTDm_rev; enzyme_ATDTM; enzyme_ATDTM_rev; enzyme_ATDUD; enzyme_ATDUD_rev; enzyme_ATDUDm; enzyme_ATDUDm_rev; enzyme_ATUD; enzyme_ATUD_rev; enzyme_ATUDm; enzyme_ATUDm_rev; enzyme_AUPT; enzyme_AUPT_rev; enzyme_CDDA; enzyme_CDDA_rev; enzyme_CDPPH; enzyme_CDPPH_rev; enzyme_CMP; enzyme_CMP_rev; enzyme_CSDA; enzyme_CSDA_rev; enzyme_CTPH; enzyme_CTPH_rev; enzyme_CYRH; enzyme_CYRH_rev; enzyme_DATCY; enzyme_DATCY_rev; enzyme_DATUP; enzyme_DATUP_rev; enzyme_DCAH; enzyme_DCAH_rev; enzyme_DCDT; enzyme_DCDT_rev; enzyme_DCMAH; enzyme_DCMAH_rev; enzyme_DCMP; enzyme_DCMP_rev; enzyme_DCTCP; enzyme_DCTCP_rev; enzyme_DCTUP; enzyme_DCTUP_rev; enzyme_DGTCY; enzyme_DGTCY_rev; enzyme_DGTUP; enzyme_DGTUP_rev; enzyme_DTMPK; enzyme_DTMPK_rev; enzyme_DTNH; enzyme_DTNH_rev; enzyme_DTPH; enzyme_DTPH_rev; enzyme_DTTGY; enzyme_DTTGY_rev; enzyme_DTTUP; enzyme_DTTUP_rev; enzyme_DUDT; enzyme_DUDT_rev; enzyme_DURIK1; enzyme_DURIK1_rev; enzyme_DUTCP; enzyme_DUTCP_rev; enzyme_DUTNH; enzyme_DUTNH_rev; enzyme_DUTUP; enzyme_DUTUP_rev; enzyme_GTCY; enzyme_GTCY_rev; enzyme_GTUP; enzyme_GTUP_rev; enzyme_HCGAL; enzyme_HCGAL_rev; enzyme_HCGALm; enzyme_HCGALm_rev; enzyme_ITCY; enzyme_ITCY_rev; enzyme_ITUP; enzyme_ITUP_rev; enzyme_NTD1; enzyme_NTD1_rev; enzyme_ORPDC; enzyme_ORPDC_rev; enzyme_TDSR; enzyme_TDSR_rev; enzyme_TMDK1; enzyme_TMDK1_rev; enzyme_TPH; enzyme_TPH_rev; enzyme_UDPGP; enzyme_UDPGP_rev; enzyme_UMPK; enzyme_UMPK_rev; enzyme_UMPP; enzyme_UMPP_rev; enzyme_UPH; enzyme_UPH_rev; enzyme_UTAL; enzyme_UTAL_rev; enzyme_UTCY; enzyme_UTCY_rev.
Boundary reactions, cytosol, leaves the system: enzyme_UTGAL; enzyme_UTGAL_rev; enzyme_UTPH; enzyme_UTPH_rev; enzyme_UTPPH; enzyme_UTPPH_rev; enzyme_UTUP; enzyme_UTUP_rev; enzyme_ATCMf; enzyme_ATCMf_rev; enzyme_ATDCMf; enzyme_ATDCMf_rev; enzyme_UMPKf; enzyme_UMPKf_rev; enzyme_ACKrm; enzyme_ACKrm_rev; enzyme_ASPAT; enzyme_ASPAT_rev; enzyme_LALDD2; enzyme_LALDD2_rev; enzyme_LDHm; enzyme_LDHm_rev; enzyme_PTArm; enzyme_PTArm_rev; enzyme_ACACT; enzyme_ACACT_rev; enzyme_ACALD; enzyme_ACALD_rev; enzyme_ACDHi; enzyme_ACDHi_rev; enzyme_ACDHmi; enzyme_ACDHmi_rev; enzyme_ALCDH_nadp_i; enzyme_ALCDH_nadp_i_rev; enzyme_ALCDHi; enzyme_ALCDHi_rev; enzyme_ALCDHmi; enzyme_ALCDHmi_rev; enzyme_ALDDH; enzyme_ALDDH_rev; enzyme_ALDDHm; enzyme_ALDDHm_rev; enzyme_D_LACDHm; enzyme_D_LACDHm_rev; enzyme_GLYOXm; enzyme_GLYOXm_rev; enzyme_LALDD1; enzyme_LALDD1_rev; enzyme_LGTHL; enzyme_LGTHL_rev; enzyme_LLDH_ferr_m; enzyme_LLDH_ferr_m_rev; enzyme_LLDH_ferr_x; enzyme_LLDH_ferr_x_rev; enzyme_PFLACTm; enzyme_PFLACTm_rev; enzyme_PYRDC; enzyme_PYRDC_rev; enzyme_HYDA; enzyme_HYDA_rev; enzyme_HYDAm; enzyme_HYDAm_rev; enzyme_AFAT; enzyme_AFAT_rev; enzyme_ARPT; enzyme_ARPT_rev; enzyme_NNPRT; enzyme_NNPRT_rev; enzyme_R5PPH; enzyme_R5PPH_rev; enzyme_ACSERL; enzyme_ACSERL_rev; enzyme_ACSERLm; enzyme_ACSERLm_rev; enzyme_SEAHCYSHYD; enzyme_SEAHCYSHYD_rev; enzyme_ACHMSSELCYSL; enzyme_ACHMSSELCYSL_rev; enzyme_PHOMSELCYSL; enzyme_PHOMSELCYSL_rev; enzyme_SELCYSLY2; enzyme_SELCYSLY2_rev; enzyme_SELCYSTL; enzyme_SELCYSTL_rev; enzyme_SELTORc; enzyme_SELTORc_rev; enzyme_SELTORm; enzyme_SELTORm_rev; enzyme_SUCHMSSELCYSL; enzyme_SUCHMSSELCYSL_rev; enzyme_SECYSTL; enzyme_SECYSTL_rev; enzyme_SLDK; enzyme_SLDK_rev; enzyme_SGOR; enzyme_SGOR_rev; enzyme_3DSPHR; enzyme_3DSPHR_rev; enzyme_PSPHS; enzyme_PSPHS_rev; enzyme_SERPT; enzyme_SERPT_rev; enzyme_SGPL11; enzyme_SGPL11_rev; enzyme_SGPL13; enzyme_SGPL13_rev; enzyme_SLCBK1; enzyme_SLCBK1_rev; enzyme_SPHK21; enzyme_SPHK21_rev; enzyme_SPHINGSAT; enzyme_SPHINGSAT_rev; enzyme_SPHGNAT; enzyme_SPHGNAT_rev; enzyme_DHCERAH; enzyme_DHCERAH_rev; enzyme_CERAH; enzyme_CERAH_rev; enzyme_DHCEROR; enzyme_DHCEROR_rev; enzyme_PHYCERAH; enzyme_PHYCERAH_rev; enzyme_UGE; enzyme_UGE_rev; enzyme_AATHA; enzyme_AATHA_rev; enzyme_AATHB; enzyme_AATHB_rev; enzyme_ABFPT; enzyme_ABFPT_rev; enzyme_BFFS; enzyme_BFFS_rev; enzyme_SAGH; enzyme_SAGH_rev; enzyme_SPP; enzyme_SPP_rev; enzyme_THP; enzyme_THP_rev; enzyme_UFAGT; enzyme_UFAGT_rev; enzyme_UG6PGT; enzyme_UG6PGT_rev; enzyme_UG6PGTn; enzyme_UG6PGTn_rev; enzyme_UGDC; enzyme_UGDC_rev; enzyme_UGDH; enzyme_UGDH_rev; enzyme_UG1PUT; enzyme_UG1PUT_rev.
Boundary reactions, cytosol, leaves the system: enzyme_PAPSPHENST; enzyme_PAPSPHENST_rev; enzyme_ARSO4SH; enzyme_ARSO4SH_rev; enzyme_BPNT2; enzyme_BPNT2_rev; enzyme_SULO; enzyme_SULO_rev; enzyme_SULOm; enzyme_SULOm_rev; enzyme_SULRi; enzyme_SULRi_rev; enzyme_AKGDHe2r; enzyme_AKGDHe2r_rev; enzyme_SUCL_gdp_m; enzyme_SUCL_gdp_m_rev; enzyme_AKGDHmi; enzyme_AKGDHmi_rev; enzyme_CSm; enzyme_CSm_rev; enzyme_CSx; enzyme_CSx_rev; enzyme_ICDHm; enzyme_ICDHm_rev; enzyme_MDH_nadp_fi; enzyme_MDH_nadp_fi_rev; enzyme_ICDH_nad; enzyme_ICDH_nad_rev; enzyme_PCr; enzyme_PCr_rev; enzyme_MDHf; enzyme_MDHf_rev; enzyme_MDHm; enzyme_MDHm_rev; enzyme_MDHx; enzyme_MDHx_rev; enzyme_ACONTm; enzyme_ACONTm_rev; enzyme_FUMm; enzyme_FUMm_rev; enzyme_ICDH; enzyme_ICDH_rev; enzyme_SUCLm; enzyme_SUCLm_rev; enzyme_SUCDH_q8_m; enzyme_SUCDH_q8_m_rev; enzyme_SUCDHm; enzyme_SUCDHm_rev; enzyme_PPCKm; enzyme_PPCKm_rev; enzyme_PPCK; enzyme_PPCK_rev; enzyme_TTCGGDPS; enzyme_TTCGGDPS_rev; enzyme_AMPMPFL; enzyme_AMPMPFL_rev; enzyme_AMPMPPT; enzyme_AMPMPPT_rev; enzyme_TTS; enzyme_TTS_rev; enzyme_ADPEMTCH; enzyme_ADPEMTCH_rev; enzyme_AMPMPPMT; enzyme_AMPMPPMT_rev; enzyme_MHETK; enzyme_MHETK_rev; enzyme_TMDPT; enzyme_TMDPT_rev; enzyme_THMPPPT; enzyme_THMPPPT_rev; enzyme_TMDPH; enzyme_TMDPH_rev; enzyme_3PG_pi_thr; enzyme_3PG_pi_thr_rev; enzyme_ACCOAth; enzyme_ACCOAth_rev; enzyme_AKGMALth; enzyme_AKGMALth_rev; enzyme_AMETt2h; enzyme_AMETt2h_rev; enzyme_ASPNA1th; enzyme_ASPNA1th_rev; enzyme_ASPth; enzyme_ASPth_rev; enzyme_DHAP_pi_thr; enzyme_DHAP_pi_thr_rev; enzyme_G1P_pi_th; enzyme_G1P_pi_th_rev; enzyme_G3P_pi_thr; enzyme_G3P_pi_thr_rev; enzyme_G6PA_pi_th; enzyme_G6PA_pi_th_rev; enzyme_G6PB_pi_th; enzyme_G6PB_pi_th_rev; enzyme_GALth; enzyme_GALth_rev; enzyme_GLNth; enzyme_GLNth_rev; enzyme_GLYCth; enzyme_GLYCth_rev; enzyme_GLYNA1th; enzyme_GLYNA1th_rev; enzyme_GLYth; enzyme_GLYth_rev; enzyme_H2Oth; enzyme_H2Oth_rev; enzyme_HISth; enzyme_HISth_rev; enzyme_ILEth; enzyme_ILEth_rev; enzyme_LEUth; enzyme_LEUth_rev; enzyme_METHFth; enzyme_METHFth_rev; enzyme_MG2th; enzyme_MG2th_rev; enzyme_NA1Hth; enzyme_NA1Hth_rev; enzyme_NA1th; enzyme_NA1th_rev; enzyme_NH4th; enzyme_NH4th_rev; enzyme_NO2th; enzyme_NO2th_rev; enzyme_PAPSPAPthr; enzyme_PAPSPAPthr_rev; enzyme_PTRCthr; enzyme_PTRCthr_rev; enzyme_SERNA1th; enzyme_SERNA1th_rev; enzyme_SERth; enzyme_SERth_rev; enzyme_THRNA1th; enzyme_THRNA1th_rev; enzyme_THRth; enzyme_THRth_rev; enzyme_TRPth; enzyme_TRPth_rev; enzyme_TYRth; enzyme_TYRth_rev; enzyme_UDPGALth; enzyme_UDPGALth_rev; enzyme_UDPGth; enzyme_UDPGth_rev; enzyme_VALth; enzyme_VALth_rev; enzyme_METth; enzyme_METth_rev; enzyme_SO4th; enzyme_SO4th_rev.
Boundary reactions, cytosol, leaves the system: enzyme_4ABUTthi; enzyme_4ABUTthi_rev; enzyme_ACSERthi; enzyme_ACSERthi_rev; enzyme_ATP_3h_th; enzyme_ATP_3h_th_rev; enzyme_FE2th; enzyme_FE2th_rev; enzyme_FORthi; enzyme_FORthi_rev; enzyme_GLU4ABUTthi; enzyme_GLU4ABUTthi_rev; enzyme_GLUNA1th; enzyme_GLUNA1th_rev; enzyme_GLUth; enzyme_GLUth_rev; enzyme_GLYC3Pth; enzyme_GLYC3Pth_rev; enzyme_MALGLUth; enzyme_MALGLUth_rev; enzyme_NA1ATPaseh; enzyme_NA1ATPaseh_rev; enzyme_PEPPIth; enzyme_PEPPIth_rev; enzyme_PINA1th; enzyme_PINA1th_rev; enzyme_TSULth; enzyme_TSULth_rev; enzyme_5FLURAt; enzyme_5FLURAt_rev; enzyme_5FTHFt; enzyme_5FTHFt_rev; enzyme_6MPURt; enzyme_6MPURt_rev; enzyme_H2Ot; enzyme_H2Ot_rev; enzyme_HISt; enzyme_HISt_rev; enzyme_MG2t; enzyme_MG2t_rev; enzyme_NH4t; enzyme_NH4t_rev; enzyme_NO2t; enzyme_NO2t_rev; enzyme_NO3t; enzyme_NO3t_rev; enzyme_PIt; enzyme_PIt_rev; enzyme_SO4NA1t; enzyme_SO4NA1t_rev; enzyme_SO4t; enzyme_SO4t_rev; enzyme_TEGAt; enzyme_TEGAt_rev; enzyme_TGUAt; enzyme_TGUAt_rev; enzyme_URATEt; enzyme_URATEt_rev; enzyme_UREAt; enzyme_UREAt_rev; enzyme_ASCBNA1t; enzyme_ASCBNA1t_rev; enzyme_XANNA1t; enzyme_XANNA1t_rev; enzyme_URANA1t; enzyme_URANA1t_rev; enzyme_FE2GTPabc; enzyme_FE2GTPabc_rev; enzyme_FE3t; enzyme_FE3t_rev; enzyme_FEROt; enzyme_FEROt_rev; enzyme_FORti; enzyme_FORti_rev; enzyme_HATPase; enzyme_HATPase_rev; enzyme_PAIL18111Z160t; enzyme_PAIL18111Z160t_rev; enzyme_PAIL1819Z160t; enzyme_PAIL1819Z160t_rev; enzyme_PE1801819Zt; enzyme_PE1801819Zt_rev; enzyme_PE1801829Z12Zt; enzyme_PE1801829Z12Zt_rev; enzyme_PE1801835Z9Z12Zt; enzyme_PE1801835Z9Z12Zt_rev; enzyme_PE1801845Z9Z12Z15Zt; enzyme_PE1801845Z9Z12Z15Zt_rev; enzyme_PE18111Z1819Zt; enzyme_PE18111Z1819Zt_rev; enzyme_PE18111Z1829Z12Zt; enzyme_PE18111Z1829Z12Zt_rev; enzyme_PE18111Z1835Z9Z12Zt; enzyme_PE18111Z1835Z9Z12Zt_rev; enzyme_PE18111Z1845Z9Z12Z15Zt; enzyme_PE18111Z1845Z9Z12Z15Zt_rev; enzyme_PE1819Z1819Zt; enzyme_PE1819Z1819Zt_rev; enzyme_PE1819Z1829Z12Zt; enzyme_PE1819Z1829Z12Zt_rev; enzyme_PE1819Z1835Z9Z12Zt; enzyme_PE1819Z1835Z9Z12Zt_rev; enzyme_PE1819Z1845Z9Z12Z15Zt; enzyme_PE1819Z1845Z9Z12Z15Zt_rev; enzyme_PE1829Z12Z1835Z9Z12Zt; enzyme_PE1829Z12Z1835Z9Z12Zt_rev; enzyme_PG18111Z160t; enzyme_PG18111Z160t_rev; enzyme_PG1819Z160t; enzyme_PG1819Z160t_rev; enzyme_PGP18111Z160t; enzyme_PGP18111Z160t_rev; enzyme_PGP1819Z160t; enzyme_PGP1819Z160t_rev; enzyme_H2Otf; enzyme_H2Otf_rev; enzyme_PItf; enzyme_PItf_rev; enzyme_ACCOAtx; enzyme_ACCOAtx_rev; enzyme_ASNtx; enzyme_ASNtx_rev; enzyme_ASPtx; enzyme_ASPtx_rev; enzyme_H2Otx; enzyme_H2Otx_rev; enzyme_NH4tx; enzyme_NH4tx_rev; enzyme_PItx; enzyme_PItx_rev; enzyme_ALANA1tx; enzyme_ALANA1tx_rev; enzyme_ALAtx; enzyme_ALAtx_rev; enzyme_GLYtx; enzyme_GLYtx_rev; enzyme_METHFtx; enzyme_METHFtx_rev; enzyme_FA160COAabcp; enzyme_FA160COAabcp_rev; enzyme_FORtxi; enzyme_FORtxi_rev; enzyme_UDPGALtg; enzyme_UDPGALtg_rev; enzyme_5FTHFtm; enzyme_5FTHFtm_rev; enzyme_ACCOAtm; enzyme_ACCOAtm_rev; enzyme_ADNtm; enzyme_ADNtm_rev.
Boundary reactions, cytosol, leaves the system: enzyme_AKGCITtm; enzyme_AKGCITtm_rev; enzyme_AKGICITtm; enzyme_AKGICITtm_rev; enzyme_ALANA1tm; enzyme_ALANA1tm_rev; enzyme_ALAtm; enzyme_ALAtm_rev; enzyme_ALLTNtm; enzyme_ALLTNtm_rev; enzyme_AMETt2m; enzyme_AMETt2m_rev; enzyme_ASNNA1tm; enzyme_ASNNA1tm_rev; enzyme_ASNtm; enzyme_ASNtm_rev; enzyme_ASPNA1tm; enzyme_ASPNA1tm_rev; enzyme_ASPtm; enzyme_ASPtm_rev; enzyme_CITICITtm; enzyme_CITICITtm_rev; enzyme_DATPtm; enzyme_DATPtm_rev; enzyme_DCTPtm; enzyme_DCTPtm_rev; enzyme_DGTPtm; enzyme_DGTPtm_rev; enzyme_DTTPtm; enzyme_DTTPtm_rev; enzyme_GLUNA1tm; enzyme_GLUNA1tm_rev; enzyme_GLUtm; enzyme_GLUtm_rev; enzyme_GLYNA1tm; enzyme_GLYNA1tm_rev; enzyme_GLYtm; enzyme_GLYtm_rev; enzyme_H2Otm; enzyme_H2Otm_rev; enzyme_ILEtm; enzyme_ILEtm_rev; enzyme_LEUtm; enzyme_LEUtm_rev; enzyme_MALAKGtm; enzyme_MALAKGtm_rev; enzyme_MALCITtm; enzyme_MALCITtm_rev; enzyme_MALICITtm; enzyme_MALICITtm_rev; enzyme_MALOAAtm; enzyme_MALOAAtm_rev; enzyme_METHFtm; enzyme_METHFtm_rev; enzyme_MLTHFtm; enzyme_MLTHFtm_rev; enzyme_NA1Htm; enzyme_NA1Htm_rev; enzyme_NA1tm; enzyme_NA1tm_rev; enzyme_NH4tm; enzyme_NH4tm_rev; enzyme_OAAAKGtm; enzyme_OAAAKGtm_rev; enzyme_OAACITtm; enzyme_OAACITtm_rev; enzyme_OAAICITtm; enzyme_OAAICITtm_rev; enzyme_ORNtm; enzyme_ORNtm_rev; enzyme_PIcm; enzyme_PIcm_rev; enzyme_PINA1tm; enzyme_PINA1tm_rev; enzyme_PItm; enzyme_PItm_rev; enzyme_PRONA1tm; enzyme_PRONA1tm_rev; enzyme_PROtm; enzyme_PROtm_rev; enzyme_SERNA1tm; enzyme_SERNA1tm_rev; enzyme_SERtm; enzyme_SERtm_rev; enzyme_SPMDtmr; enzyme_SPMDtmr_rev; enzyme_SUCFUMtmr; enzyme_SUCFUMtmr_rev; enzyme_THFtm; enzyme_THFtm_rev; enzyme_THRNA1tm; enzyme_THRNA1tm_rev; enzyme_THRtm; enzyme_THRtm_rev; enzyme_TYRtm; enzyme_TYRtm_rev; enzyme_URATEtm; enzyme_URATEtm_rev; enzyme_UREAtm; enzyme_UREAtm_rev; enzyme_VALtm; enzyme_VALtm_rev; enzyme_PAPSPAPtm; enzyme_PAPSPAPtm_rev; enzyme_4ABUTtmi; enzyme_4ABUTtmi_rev; enzyme_ACSERtmi; enzyme_ACSERtmi_rev; enzyme_ATP_3h_tm; enzyme_ATP_3h_tm_rev; enzyme_FORtmi; enzyme_FORtmi_rev; enzyme_GLNtm; enzyme_GLNtm_rev; enzyme_GLU4ABUTtmi; enzyme_GLU4ABUTtmi_rev; enzyme_NA1ATPasem; enzyme_NA1ATPasem_rev; enzyme_PTRCtmi; enzyme_PTRCtmi_rev; enzyme_SPMDtmi; enzyme_SPMDtmi_rev; enzyme_TSULtm; enzyme_TSULtm_rev; enzyme_NH4tn; enzyme_NH4tn_rev; enzyme_PItn; enzyme_PItn_rev; enzyme_UDPGtni; enzyme_UDPGtni_rev; enzyme_TRP23OR; enzyme_TRP23OR_rev; enzyme_34HPPYRI; enzyme_34HPPYRI_rev; enzyme_TAT; enzyme_TAT_rev; enzyme_FAA; enzyme_FAA_rev; enzyme_HGDO; enzyme_HGDO_rev; enzyme_HPPD; enzyme_HPPD_rev; enzyme_MAAI; enzyme_MAAI_rev; enzyme_MAAIn; enzyme_MAAIn_rev; enzyme_ALPH; enzyme_ALPH_rev; enzyme_ALPHm; enzyme_ALPHm_rev.
Boundary reactions, cytosol, leaves the system: enzyme_URCB; enzyme_URCB_rev; enzyme_IMDHT; enzyme_IMDHT_rev; enzyme_IMDHT_3c2hmp; enzyme_IMDHT_3c2hmp_rev; enzyme_DHAD; enzyme_DHAD_rev; enzyme_DHAD_3mob; enzyme_DHAD_3mob_rev; enzyme_ILETL; enzyme_ILETL_rev; enzyme_IMDH; enzyme_IMDH_rev; enzyme_IPMS; enzyme_IPMS_rev; enzyme_LEUTL; enzyme_LEUTL_rev; enzyme_VALTL; enzyme_VALTL_rev; enzyme_ILETLm; enzyme_ILETLm_rev; enzyme_ILETAH; enzyme_ILETAH_rev; enzyme_LEUTAH; enzyme_LEUTAH_rev; enzyme_VALTAH; enzyme_VALTAH_rev; enzyme_ECH_3hivcoa; enzyme_ECH_3hivcoa_rev; enzyme_HMNO; enzyme_HMNO_rev; enzyme_HMNOS; enzyme_HMNOS_rev; enzyme_MGC; enzyme_MGC_rev; enzyme_ACCAT; enzyme_ACCAT_rev; enzyme_ALDH; enzyme_ALDH_rev; enzyme_DHRT_2mbcoa; enzyme_DHRT_2mbcoa_rev; enzyme_DHRT_ibcoa; enzyme_DHRT_ibcoa_rev; enzyme_DHRT_ivcoa; enzyme_DHRT_ivcoa_rev; enzyme_ECH_3hibutcoa; enzyme_ECH_3hibutcoa_rev; enzyme_ECH_3hmbcoa; enzyme_ECH_3hmbcoa_rev; enzyme_HIBH; enzyme_HIBH_rev; enzyme_HMGL; enzyme_HMGL_rev; enzyme_IVCDH; enzyme_IVCDH_rev; enzyme_MCDH; enzyme_MCDH_rev; enzyme_MCDH_2mb2coa; enzyme_MCDH_2mb2coa_rev; enzyme_MCTC; enzyme_MCTC_rev; enzyme_MHGS; enzyme_MHGS_rev; enzyme_MMSDH; enzyme_MMSDH_rev; enzyme_MOD; enzyme_MOD_rev; enzyme_MOD_2mbdhl; enzyme_MOD_2mbdhl_rev; enzyme_MOD_2mhop; enzyme_MOD_2mhop_rev; enzyme_MOD_3mhtpp; enzyme_MOD_3mhtpp_rev; enzyme_MOD_3mop; enzyme_MOD_3mop_rev; enzyme_MOD_4mop; enzyme_MOD_4mop_rev; enzyme_OIVD3m; enzyme_OIVD3m_rev; enzyme_BCTA; enzyme_BCTA_rev; enzyme_BCTA_glu; enzyme_BCTA_glu_rev; enzyme_BCTA_val; enzyme_BCTA_val_rev; enzyme_PYDXOR; enzyme_PYDXOR_rev; enzyme_PDX5POi; enzyme_PDX5POi_rev; enzyme_PDXPP; enzyme_PDXPP_rev; enzyme_PYAM5PO; enzyme_PYAM5PO_rev; enzyme_PYAMPP; enzyme_PYAMPP_rev; enzyme_PYDAMK; enzyme_PYDAMK_rev; enzyme_PYDXDH; enzyme_PYDXDH_rev; enzyme_PYDXK; enzyme_PYDXK_rev; enzyme_PYDXNK; enzyme_PYDXNK_rev; enzyme_PYDXNO; enzyme_PYDXNO_rev; enzyme_PYDXO; enzyme_PYDXO_rev; enzyme_PYDXPP; enzyme_PYDXPP_rev; enzyme_PYDXS; enzyme_PYDXS_rev; enzyme_NanoG0460_chl; enzyme_NanoG0460_chl_rev; enzyme_NanoG0589_chl; enzyme_NanoG0589_chl_rev; enzyme_S0S1_chl; enzyme_S0S1_chl_rev; enzyme_S1S2_chl; enzyme_S1S2_chl_rev; enzyme_S2S3_chl; enzyme_S2S3_chl_rev; enzyme_S3S4_chl; enzyme_S3S4_chl_rev; enzyme_S4S0_chl; enzyme_S4S0_chl_rev; enzyme_P680P_chl; enzyme_P680P_chl_rev; enzyme_YZP680_chl; enzyme_YZP680_chl_rev; enzyme_PQA_chl; enzyme_PQA_chl_rev; enzyme_QAQB1_chl; enzyme_QAQB1_chl_rev; enzyme_QAQB2_chl; enzyme_QAQB2_chl_rev; enzyme_QBPQH2_chl; enzyme_QBPQH2_chl_rev; enzyme_PQPSII_chl; enzyme_PQPSII_chl_rev; enzyme_P700A0_chl; enzyme_P700A0_chl_rev; enzyme_PCP700_chl; enzyme_PCP700_chl_rev; enzyme_A0A1_chl; enzyme_A0A1_chl_rev; enzyme_A1FX_chl; enzyme_A1FX_chl_rev; enzyme_FXFB_chl; enzyme_FXFB_chl_rev.
Boundary reactions, cytosol, leaves the system: enzyme_FBFA_chl; enzyme_FBFA_chl_rev; enzyme_FAFD_chl; enzyme_FAFD_chl_rev; enzyme_ATPSh_chl; enzyme_ATPSh_chl_rev; enzyme_CEF_chl; enzyme_CEF_chl_rev; enzyme_GLPThi; enzyme_GLPThi_rev; enzyme_STARCH300S; enzyme_STARCH300S_rev; TAG; proteinWC.

Subsystem: Exchange